One subsystem of bin_003 (David-Lee86/min-com-choc), a genome-scale metabolic model of an organism or community that the file does not name: 16 reactions and 22 genes.

1. (R)-Lactate:NAD+ oxidoreductase
   (R)-lactate + NAD+ ⇌ pyruvate + NADH + H+  (cytosol)

2. Acetyl-CoA:formate C-acetyltransferase
   pyruvate + coenzyme A → formate + acetyl-CoA  (cytosol)
   Genes: (bin_003_contig12_393687_393839_+) or (bin_003_contig12_391558_393690_+) or (bin_003_contig1_64588_64971_+)

3. Citrate oxaloacetate-lyase ((pro-3S)-CH2COO- -> acetyl-CoA)
   acetyl-CoA + H2O + oxaloacetate → citrate + coenzyme A + H+  (cytosol)
   Genes: bin_003_contig10_144802_146085_+

4. citrate hydro-lyase
   citrate ⇌ cis-aconitate + H2O  (cytosol)

5. cis-aconitate hydratase
   cis-aconitate + H2O ⇌ D-threo-isocitrate  (cytosol)

6. IDH (ambiguous)
   D-threo-isocitrate + NADP+ ⇌ 2-oxoglutarate + CO2 + NADPH  (cytosol)
   Genes: bin_003_contig12_185942_187192_-

7. Acetyl-CoA:orthophosphate acetyltransferase
   phosphate + acetyl-CoA → acetyl phosphate + coenzyme A  (cytosol)
   Genes: bin_003_contig9_202817_204961_+

8. acetate kinase
   ATP + acetate ⇌ ADP + acetyl phosphate  (cytosol)
   Genes: (bin_003_contig9_201540_202622_+) or (bin_003_contig3_183202_184380_+)

9. acetaldehyde:NAD+ oxidoreductase (CoA-acetylating)
   acetaldehyde + coenzyme A + NAD+ ⇌ acetyl-CoA + NADH + H+  (cytosol)
   Genes: bin_003_contig3_90039_92717_+

10. Formate-hydrogen lyase
   H+ + formate → CO2 + H2  (cytosol)

11. (S)-Malate hydro-lyase
   (S)-malate ⇌ fumarate + H2O  (cytosol)
   Genes: bin_003_contig12_153499_155142_+

12. succinate dehydrogenase (ubiquinone)
   a menaquinol + fumarate ⇌ a menaquinone + succinate  (cytosol)
   Genes: (bin_003_contig10_140943_141659_-) or (bin_003_contig10_143782_143979_-) or (bin_003_contig12_148436_151216_-) or (bin_003_contig10_141674_143440_-)

13. (S)-malate:NAD+ oxidoreductase
   (S)-malate + NAD+ ⇌ oxaloacetate + NADH + H+  (cytosol)
   Genes: (bin_003_contig13_34789_35328_+) or (bin_003_contig13_35325_35723_+)

14. PEP carboxylase
   phosphoenolpyruvate + hydrogencarbonate → phosphate + oxaloacetate  (cytosol)
   Genes: bin_003_contig8_33342_35993_-

15. ATP:pyruvate O2-phosphotransferase
   H+ + phosphoenolpyruvate + ADP → pyruvate + ATP  (cytosol)
   Genes: (bin_003_contig12_34549_35961_+) or (bin_003_contig3_188117_189559_+)

16. Ethanol:NAD+ oxidoreductase
   ethanol + NAD+ ⇌ acetaldehyde + NADH + H+  (cytosol)
   Genes: (bin_003_contig10_210721_211938_+) or (bin_003_contig10_336538_337578_-) or (bin_003_contig3_90039_92717_+) or (bin_003_contig9_110712_111836_+)

Genes: bin_003_contig12_185942_187192_-, bin_003_contig12_153499_155142_+, bin_003_contig13_34789_35328_+, bin_003_contig13_35325_35723_+, bin_003_contig9_201540_202622_+, bin_003_contig3_183202_184380_+, bin_003_contig10_144802_146085_+, bin_003_contig10_140943_141659_-, bin_003_contig10_143782_143979_-, bin_003_contig12_148436_151216_-, bin_003_contig10_141674_143440_-, bin_003_contig9_202817_204961_+, bin_003_contig12_393687_393839_+, bin_003_contig12_391558_393690_+, bin_003_contig1_64588_64971_+, bin_003_contig8_33342_35993_-, bin_003_contig12_34549_35961_+, bin_003_contig3_188117_189559_+, bin_003_contig10_210721_211938_+, bin_003_contig10_336538_337578_-, bin_003_contig3_90039_92717_+, bin_003_contig9_110712_111836_+

Subsystem: mixed acid fermentation